Biosynthesis of amino acids - Bubalus bubalis (water buffalo)
KEGG pathway bbub01230
Organism: Bubalus bubalis (water buffalo) (Eukaryotes > Animals > Mammals > Artiodactyla)
The steps and any description are KEGG's general ones. This genome's genes are matched to them by orthology.
Class: Pathway map

This map presents a modular architecture of the biosynthesis pathways of twenty amino acids, which may be viewed as consisting of the core part and its extensions. The core part is the KEGG module for conversion of three-carbon compounds from glyceraldehyde-3P to pyruvate, together with the pathways around serine and glycine. This KEGG module is the most conserved one in the KEGG MODULE database and is found in almost all the completely sequenced genomes. The extensions are the pathways containing the reaction modules RM001, RM033, RM032, and RM002 for biosynthesis of branched-chain amino acids (left) and basic amino acids (bottom), and the pathways for biosynthesis of histidine and aromatic amino acids (top right). It is interesting to note that the so-called essential amino acids that cannot be synthesized in human and other organisms generally appear in these extensions. Furthermore, the bottom extension of basic amino acids appears to be most divergent containing multiple pathways for lysine biosynthesis and multiple gene sets for arginine biosynthesis.

## Glycolysis, core module involving three-carbon compounds (module M00002, complete in this genome)
(1) Glycerone phosphate <=> D-Glyceraldehyde 3-phosphate. D-Glyceraldehyde 3-phosphate <=> Glycerone phosphate (R01015, EC 5.3.1.1). Catalysed by triosephosphate isomerase (TIM): TPI1 (102416481).
(2) D-Glyceraldehyde 3-phosphate <=> 3-Phospho-D-glyceroyl phosphate. D-Glyceraldehyde 3-phosphate + Orthophosphate + NAD+ <=> 3-Phospho-D-glyceroyl phosphate + NADH + H+ (R01061, EC 1.2.1.12). Catalysed by glyceraldehyde 3-phosphate dehydrogenase (phosphorylating): GAPDH (102404028).
(3) 3-Phospho-D-glyceroyl phosphate <=> 3-Phospho-D-glycerate. ATP + 3-Phospho-D-glycerate <=> ADP + 3-Phospho-D-glyceroyl phosphate (R01512, EC 2.7.2.3). Catalysed by phosphoglycerate kinase: PGK1 (102392495), PGK2 (102394421).
(4) 3-Phospho-D-glycerate <=> 2-Phospho-D-glycerate. 2-Phospho-D-glycerate <=> 3-Phospho-D-glycerate (R01518, EC 5.4.2.11). Catalysed by 2,3-bisphosphoglycerate-dependent phosphoglycerate mutase: PGAM1 (102401203), 102402980, PGAM2 (102415985).
(5) 2-Phospho-D-glycerate <=> Phosphoenolpyruvate. 2-Phospho-D-glycerate <=> Phosphoenolpyruvate + H2O (R00658, EC 4.2.1.11). Catalysed by enolase 1/2/3: ENO2 (102389367), ENO1 (102400524), ENO3 (102413593); enolase 4: ENO4 (102405807).
(6) Phosphoenolpyruvate => Pyruvate. ATP + Pyruvate <=> ADP + Phosphoenolpyruvate (R00200, EC 2.7.1.40). Catalysed by pyruvate kinase: PKM (102415788); pyruvate kinase isozymes R/L: PKLR (102393826).

## Urea cycle (module M00029, complete in this genome)
(1) Ammonia => Carbamoyl phosphate. 2 ATP + Ammonia + CO2 + H2O <=> 2 ADP + Orthophosphate + Carbamoyl phosphate (R00149, EC 6.3.4.16). Catalysed by carbamoyl-phosphate synthase (ammonia): CPS1 (102415970).
(2) Carbamoyl phosphate + L-Ornithine => L-Citrulline. Carbamoyl phosphate + L-Ornithine <=> Orthophosphate + L-Citrulline (R01398, EC 2.1.3.3). Catalysed by ornithine carbamoyltransferase: OTC (102404176).
(3) L-Citrulline + L-Aspartate => N-(L-Arginino)succinate. ATP + L-Citrulline + L-Aspartate <=> AMP + Diphosphate + N-(L-Arginino)succinate (R01954, EC 6.3.4.5). Catalysed by argininosuccinate synthase: ASS1 (102389257).
(4) N-(L-Arginino)succinate => L-Arginine + Fumarate. N-(L-Arginino)succinate <=> Fumarate + L-Arginine (R01086, EC 4.3.2.1). Catalysed by argininosuccinate lyase: ASL (102411570).
(5) L-Arginine => L-Ornithine + Urea. L-Arginine + H2O <=> L-Ornithine + Urea (R00551, EC 3.5.3.1). Catalysed by arginase: ARG2 (102406467), ARG1 (102411372).

## Pentose phosphate pathway, non-oxidative phase, fructose-6P => ribose-5P (module M00007, complete in this genome)
(1) D-Fructose 6-phosphate + D-Glyceraldehyde 3-phosphate <=> D-Erythrose 4-phosphate + D-Xylulose 5-phosphate (R01067, EC 2.2.1.1). Catalysed by transketolase: TKTL1 (102404465), TKT (102408257), TKTL2 (112586262).
(2) D-Erythrose 4-phosphate + D-Fructose 6-phosphate <=> Sedoheptulose 7-phosphate + D-Glyceraldehyde 3-phosphate. Sedoheptulose 7-phosphate + D-Glyceraldehyde 3-phosphate <=> D-Erythrose 4-phosphate + D-Fructose 6-phosphate (R08575, EC 2.2.1.2). Catalysed by transaldolase: TALDO1 (102401547).
(3) Sedoheptulose 7-phosphate + D-Glyceraldehyde 3-phosphate <=> D-Ribose 5-phosphate + D-Xylulose 5-phosphate (R01641, EC 2.2.1.1). Catalysed by transketolase: TKTL1, TKT, TKTL2.
(4) D-Xylulose 5-phosphate <=> D-Ribulose 5-phosphate. D-Ribulose 5-phosphate <=> D-Xylulose 5-phosphate (R01529, EC 5.1.3.1). Catalysed by ribulose-phosphate 3-epimerase: RPE (102407726).
(5) D-Ribulose 5-phosphate <=> D-Ribose 5-phosphate. D-Ribose 5-phosphate <=> D-Ribulose 5-phosphate (R01056, EC 5.3.1.6). Catalysed by ribose 5-phosphate isomerase A: RPIA (102405708).

## Citrate cycle, first carbon oxidation, oxaloacetate => 2-oxoglutarate (module M00010, complete in this genome)
(1) Oxaloacetate + Acetyl-CoA => Citrate. Citrate + CoA <=> Acetyl-CoA + H2O + Oxaloacetate (R00351, EC 2.3.3.1). Catalysed by citrate synthase: CS (102415986).
(2) Citrate => Isocitrate. Citrate <=> cis-Aconitate + H2O (R01325, EC 4.2.1.3). Catalysed by aconitate hydratase: ACO1 (102391214), ACO2 (102398316). Then: Isocitrate <=> cis-Aconitate + H2O (R01900, EC 4.2.1.3). Catalysed by aconitate hydratase: ACO1, ACO2. Alternatively: Citrate <=> Isocitrate (R01324, EC 4.2.1.3). Catalysed by aconitate hydratase: ACO1, ACO2.
(3) Isocitrate => 2-Oxoglutarate. Isocitrate + NADP+ <=> Oxalosuccinate + NADPH + H+ (R01899, EC 1.1.1.42). Catalysed by isocitrate dehydrogenase: IDH2 (102411277), IDH1 (102412518). Then: Oxalosuccinate <=> 2-Oxoglutarate + CO2 (R00268, EC 1.1.1.42). Catalysed by isocitrate dehydrogenase: IDH2, IDH1. Alternatively: Isocitrate + NADP+ <=> 2-Oxoglutarate + CO2 + NADPH + H+ (R00267, EC 1.1.1.42). Catalysed by isocitrate dehydrogenase: IDH2, IDH1. Alternatively: Isocitrate + NAD+ <=> 2-Oxoglutarate + CO2 + NADH + H+ (R00709, EC 1.1.1.41). Catalysed by isocitrate dehydrogenase (NAD+): IDH3B (102390461), IDH3A (102392061), IDH3G (102411769).

## Serine biosynthesis, glycerate-3P => serine (module M00020, complete in this genome)
(1) 3-Phospho-D-glycerate <=> 3-Phosphonooxypyruvate. 3-Phospho-D-glycerate + NAD+ <=> 3-Phosphonooxypyruvate + NADH + H+ (R01513, EC 1.1.1.95). Catalysed by D-3-phosphoglycerate dehydrogenase / 2-oxoglutarate reductase: PHGDH (102412114).
(2) 3-Phosphonooxypyruvate <=> O-Phospho-L-serine. O-Phospho-L-serine + 2-Oxoglutarate <=> 3-Phosphonooxypyruvate + L-Glutamate (R04173, EC 2.6.1.52). Catalysed by phosphoserine aminotransferase: PSAT1 (102410803).
(3) O-Phospho-L-serine => L-Serine. O-Phospho-L-serine + H2O <=> L-Serine + Orthophosphate (R00582, EC 3.1.3.3). Catalysed by phosphoserine phosphatase: PSPH (102415314).

## Proline biosynthesis, glutamate => proline (module M00015, complete in this genome)
(1) L-Glutamate => L-Glutamyl 5-phosphate. ATP + L-Glutamate <=> ADP + L-Glutamyl 5-phosphate (R00239, EC 2.7.2.11). Catalysed by delta-1-pyrroline-5-carboxylate synthetase: ALDH18A1 (102389381).
(2) L-Glutamyl 5-phosphate => L-Glutamate 5-semialdehyde. L-Glutamate 5-semialdehyde + Orthophosphate + NADP+ <=> L-Glutamyl 5-phosphate + NADPH + H+ (R03313, EC 1.2.1.41). Catalysed by delta-1-pyrroline-5-carboxylate synthetase: ALDH18A1.
(3) L-Glutamate 5-semialdehyde => (S)-1-Pyrroline-5-carboxylate. L-Glutamate 5-semialdehyde <=> (S)-1-Pyrroline-5-carboxylate + H2O (R03314). Non-enzymatic.
(4) (S)-1-Pyrroline-5-carboxylate => L-Proline. L-Proline + NADP+ <=> (S)-1-Pyrroline-5-carboxylate + NADPH + H+ (R01251, EC 1.5.1.2). Catalysed by pyrroline-5-carboxylate reductase: PYCR3 (102397351), PYCR2 (102404357).

## Cysteine biosynthesis, homocysteine + serine => cysteine (module M00338, complete in this genome)
(1) L-Serine + L-Homocysteine => L-Cystathionine. L-Serine + L-Homocysteine <=> L-Cystathionine + H2O (R01290, EC 4.2.1.22). Catalysed by cystathionine beta-synthase: CBS (102391003).
(2) L-Cystathionine => L-Cysteine. L-Cystathionine + H2O <=> L-Cysteine + Ammonia + 2-Oxobutanoate (R01001, EC 4.4.1.1). Catalysed by cystathionine gamma-lyase: CTH (102397937).

## Further reactions
* 3-Methyl-2-oxobutanoic acid <=> L-Valine. L-Valine + 2-Oxoglutarate <=> 3-Methyl-2-oxobutanoic acid + L-Glutamate (R01214, EC 2.6.1.42). Catalysed by branched-chain amino acid aminotransferase: BCAT1 (102394814), BCAT2 (102397375).
* (S)-3-Methyl-2-oxopentanoic acid <=> L-Isoleucine. L-Isoleucine + 2-Oxoglutarate <=> (S)-3-Methyl-2-oxopentanoic acid + L-Glutamate (R02199, EC 2.6.1.42). Catalysed by branched-chain amino acid aminotransferase: BCAT1, BCAT2.
* L-Homocysteine => L-Methionine. 5-Methyltetrahydrofolate + L-Homocysteine <=> Tetrahydrofolate + L-Methionine (R00946, EC 2.1.1.13). Catalysed by 5-methyltetrahydrofolate--homocysteine methyltransferase: MTR (102408602).
* L-Glutamate => N-Acetyl-L-glutamate. Acetyl-CoA + L-Glutamate <=> CoA + N-Acetyl-L-glutamate (R00259, EC 2.3.1.1). Catalysed by N-acetylglutamate synthase: NAGS (102414047).
* L-Threonine => 2-Oxobutanoate. L-Threonine <=> 2-Oxobutanoate + Ammonia (R00996, EC 4.3.1.19). Catalysed by L-serine/L-threonine ammonia-lyase: SDS (102414659), SDSL (102414994).
* L-Methionine => S-Adenosyl-L-methionine. Orthophosphate + Diphosphate + S-Adenosyl-L-methionine <=> ATP + L-Methionine + H2O (R00177, EC 2.5.1.6). Catalysed by S-adenosylmethionine synthetase: MAT2A (102392679), MAT2B (102403811), MAT1A (102414032).
* N-Acetylornithine => L-Ornithine. N-Acetylornithine + H2O <=> Acetate + L-Ornithine (R00669, EC 3.5.1.14). Catalysed by aminoacylase: ACY1 (102408788).
* D-Fructose 6-phosphate <=> D-Fructose 1,6-bisphosphate. ATP + D-Fructose 6-phosphate <=> ADP + D-Fructose 1,6-bisphosphate (R00756, EC 2.7.1.11). Catalysed by 6-phosphofructokinase 1: PFKM (102394383), PFKP (102400527), PFKL (102410841).
* D-Fructose 1,6-bisphosphate <=> D-Glyceraldehyde 3-phosphate. D-Fructose 1,6-bisphosphate <=> Glycerone phosphate + D-Glyceraldehyde 3-phosphate (R01068, EC 4.1.2.13). Catalysed by fructose-bisphosphate aldolase, class I: ALDOA (102400602), ALDOC (102402072), ALDOB (102402317).
* Phenylpyruvate => L-Phenylalanine. L-Phenylalanine + 2-Oxoglutarate <=> Phenylpyruvate + L-Glutamate (R00694, EC 2.6.1.1). Catalysed by aspartate aminotransferase, cytoplasmic: GOT1 (102403169), GOT1L1 (102410683); aspartate aminotransferase, mitochondrial: GOT2 (102398657).
* 3-(4-Hydroxyphenyl)pyruvate => L-Tyrosine. L-Tyrosine + 2-Oxoglutarate <=> 3-(4-Hydroxyphenyl)pyruvate + L-Glutamate (R00734, EC 2.6.1.1). Catalysed by aspartate aminotransferase, cytoplasmic: GOT1, GOT1L1; aspartate aminotransferase, mitochondrial: GOT2.
* D-Ribose 5-phosphate => 5-Phospho-alpha-D-ribose 1-diphosphate. ATP + D-Ribose 5-phosphate <=> AMP + 5-Phospho-alpha-D-ribose 1-diphosphate (R01049, EC 2.7.6.1). Catalysed by ribose-phosphate pyrophosphokinase: PRPS1 (102397150), PRPS1L1 (102405479), PRPS2 (102408074).
* Pyruvate => Oxaloacetate. ATP + Pyruvate + HCO3- <=> ADP + Orthophosphate + Oxaloacetate (R00344, EC 6.4.1.1). Catalysed by pyruvate carboxylase: PC (102404908).
* L-Aspartate <=> Oxaloacetate. L-Aspartate + 2-Oxoglutarate <=> Oxaloacetate + L-Glutamate (R00355, EC 2.6.1.1). Catalysed by aspartate aminotransferase, cytoplasmic: GOT1, GOT1L1; aspartate aminotransferase, mitochondrial: GOT2.
* L-Aspartate => L-Asparagine. ATP + L-Aspartate + L-Glutamine + H2O <=> AMP + Diphosphate + L-Asparagine + L-Glutamate (R00578, EC 6.3.5.4). Catalysed by asparagine synthase (glutamine-hydrolysing): ASNS (102405593).
* L-Glutamate => L-Glutamine. ATP + L-Glutamate + Ammonia <=> ADP + Orthophosphate + L-Glutamine (R00253, EC 6.3.1.2). Catalysed by glutamine synthetase: GLUL (102414633).
* L-Threonine <=> Glycine. L-Threonine <=> Glycine + Acetaldehyde (R00751, EC 4.1.2.48). Catalysed by threonine aldolase: 102396503.
* Glycine <=> L-Serine. 5,10-Methylenetetrahydrofolate + Glycine + H2O <=> Tetrahydrofolate + L-Serine (R00945, EC 2.1.2.1). Catalysed by glycine hydroxymethyltransferase: SHMT2 (102398040), SHMT1 (102406755).
* L-Serine => Pyruvate. L-Serine <=> Pyruvate + Ammonia (R00220, EC 4.3.1.17, 4.3.1.19). Catalysed by L-serine/L-threonine ammonia-lyase: SDS, SDSL.
* 2-Oxoglutarate <=> L-Glutamate. L-Alanine + 2-Oxoglutarate <=> Pyruvate + L-Glutamate (R00258, EC 2.6.1.2). Catalysed by alanine transaminase: GPT2 (102394281), GPT (102411530).
* (S)-1-Pyrroline-5-carboxylate => L-Proline. L-Proline + NAD+ <=> (S)-1-Pyrroline-5-carboxylate + NADH + H+ (R01248, EC 1.5.1.2). Catalysed by pyrroline-5-carboxylate reductase: PYCR3, PYCR2.
* L-Phenylalanine => L-Tyrosine. Tetrahydrobiopterin + L-Phenylalanine + Oxygen <=> Dihydrobiopterin + L-Tyrosine + H2O (R01795, EC 1.14.16.1). Catalysed by phenylalanine-4-hydroxylase: PAH (102394675).
* L-Leucine <=> 4-Methyl-2-oxopentanoate. L-Leucine + 2-Oxoglutarate <=> 4-Methyl-2-oxopentanoate + L-Glutamate (R01090, EC 2.6.1.42). Catalysed by branched-chain amino acid aminotransferase: BCAT1, BCAT2.

## Modules complete in this genome
* Serine biosynthesis, glycerate-3P => serine (M00020)
* Urea cycle (M00029)
* Cysteine biosynthesis, homocysteine + serine => cysteine (M00338)
* Citrate cycle, first carbon oxidation, oxaloacetate => 2-oxoglutarate (M00010)
* Glycolysis, core module involving three-carbon compounds (M00002)
* PRPP biosynthesis, ribose-5P => PRPP (M00005)
* Pentose phosphate pathway, non-oxidative phase, fructose-6P => ribose-5P (M00007)
* Proline biosynthesis, glutamate => proline (M00015)
* Arginine biosynthesis, ornithine => arginine (M00844)
